iJN746 (federatedcloud/DouglasMetabolicModels): Valine  Leucine  and Isoleucine Metabolism
Organism: Pseudomonas putida KT2440
12 reactions and 11 genes.

- 2 Oxobutanoate + H + Pyruvate → S 2 Aceto 2 hydroxybutanoate + CO2 in the cytosol. 2 aceto 2 hydroxybutanoate synthase (EC 2.2.1.6), encoded by PP_4679 and PP_4680.
- S 2 Aceto 2 hydroxybutanoate + H + Nicotinamide adenine dinucleotide phosphate reduced ⇌ R 2 3 Dihydroxy 3 methylpentanoate + NADP+ in the cytosol. ketol acid reductoisomerase 2 Acetolactate (EC 1.1.1.86), encoded by PP_4678.
- R 2 3 Dihydroxy 3 methylpentanoate → S 3 Methyl 2 oxopentanoate + H2O in the cytosol. Dihydroxy acid dehydratase 2 3 dihydroxy 3 methylpentanoate (EC 4.2.1.9), encoded by PP_5128.
- ATP + L Isoleucine + tRNA Ile R → AMP + L Isoleucyl tRNA Ile + Diphosphate in the cytosol. Isoleucyl tRNA synthetase (EC 6.1.1.5), encoded by PP_0603.
- 3 Carboxy 2 hydroxy 4 methylpentanoate + NAD+ ⇌ 3 Carboxy 4 methyl 2 oxopentanoate + H + Nicotinamide adenine dinucleotide reduced in the cytosol. 3 isopropylmalate dehydrogenase reversible (EC 1.1.1.85), encoded by PP_1988.
- 3 Carboxy 4 methyl 2 oxopentanoate + H → 4 Methyl 2 oxopentanoate + CO2 in the cytosol. 2 Oxo 4 methyl 3 carboxypentanoate decarboxylation (EC 1.1.1.85), no gene assigned.
- 3 Carboxy 2 hydroxy 4 methylpentanoate ⇌ 2 Isopropylmaleate + H2O in the cytosol. 3 isopropylmalate dehydratase (EC 4.2.1.33), encoded by PP_1985 and PP_1986.
- 2 Isopropylmaleate + H2O ⇌ 3 Carboxy 3 hydroxy 4 methylpentanoate in the cytosol. 2 isopropylmalate hydratase (EC 4.2.1.33), encoded by PP_1985 and PP_1986.
- 3 Methyl 2 oxobutanoate + Acetyl CoA + H2O → 3 Carboxy 3 hydroxy 4 methylpentanoate + CoA + H in the cytosol. 2 isopropylmalate synthase (EC 4.1.3.12), encoded by PP_1025.
- R 2 3 Dihydroxy 3 methylbutanoate + NADP+ ⇌ S 2 Acetolactate + H + Nicotinamide adenine dinucleotide phosphate reduced in the cytosol. ketol acid reductoisomerase 2 3 dihydroxy 3 methylbutanoate (EC 1.1.1.86), encoded by PP_4678.
- ATP + L Leucine + tRNA Leu R → AMP + L Leucyl tRNA Leu + Diphosphate in the cytosol. Leucyl tRNA synthetase (EC 6.1.1.4), encoded by PP_4794.
- ATP + tRNA Val R + L Valine → AMP + Diphosphate + L Valyl tRNA Val in the cytosol. Valyl tRNA synthetase (EC 6.1.1.9), encoded by PP_0977.

Genes: PP_4679, PP_4680, PP_5128, PP_0603, PP_1988, PP_1985, PP_1986, PP_1025, PP_4678, PP_4794, PP_0977